A KEGG organism pathway
Organism: Salmonella enterica subsp. enterica serovar Schwarzengrund (Prokaryotes > Bacteria > Enterobacteria > Salmonella)
Genes are placed on KEGG's reference pathway by orthology. The organism may not use every step.

Reaction sequence 1:
1. beta-D-Glucose 6-phosphate => D-Glucono-1,5-lactone 6-phosphate. beta-D-Glucose 6-phosphate + NADP+ <=> D-Glucono-1,5-lactone 6-phosphate + NADPH + H+ (R02736, EC 1.1.1.363, 1.1.1.49). Catalysed by glucose-6-phosphate 1-dehydrogenase: zwf (SeSA_A2040). Alternatively: beta-D-Glucose 6-phosphate + NAD+ <=> D-Glucono-1,5-lactone 6-phosphate + NADH + H+ (R10907, EC 1.1.1.363). Catalysed by glucose-6-phosphate 1-dehydrogenase: zwf.
2. D-Glucono-1,5-lactone 6-phosphate => 6-Phospho-D-gluconate. D-Glucono-1,5-lactone 6-phosphate + H2O <=> 6-Phospho-D-gluconate (R02035, EC 3.1.1.31). Catalysed by 6-phosphogluconolactonase: SeSA_A0935.
3. 6-Phospho-D-gluconate => D-Ribulose 5-phosphate. 6-Phospho-D-gluconate + NADP+ <=> D-Ribulose 5-phosphate + CO2 + NADPH + H+ (R01528, EC 1.1.1.44). Catalysed by 6-phosphogluconate dehydrogenase: gnd (SeSA_A2309). Alternatively: 6-Phospho-D-gluconate + NAD+ <=> D-Ribulose 5-phosphate + CO2 + NADH + H+ (R10221, EC 1.1.1.343). Catalysed by 6-phosphogluconate dehydrogenase: gnd.

Reaction sequence 2:
1. beta-D-Glucose 6-phosphate => D-Glucono-1,5-lactone 6-phosphate. Reaction R02736 (zwf), as in step 1 of reaction sequence 1.
2. D-Glucono-1,5-lactone 6-phosphate => 6-Phospho-D-gluconate. Reaction R02035 (SeSA_A0935), as in step 2 of reaction sequence 1.
3. 6-Phospho-D-gluconate => 2-Dehydro-3-deoxy-6-phospho-D-gluconate. 6-Phospho-D-gluconate <=> 2-Dehydro-3-deoxy-6-phospho-D-gluconate + H2O (R02036, EC 4.2.1.12). Catalysed by phosphogluconate dehydratase: edd (SeSA_A2039).
4. 2-Dehydro-3-deoxy-6-phospho-D-gluconate <=> D-Glyceraldehyde 3-phosphate + Pyruvate (R05605, EC 4.1.2.14). Catalysed by 2-dehydro-3-deoxyphosphogluconate aldolase / (4S)-4-hydroxy-2-oxoglutarate aldolase: eda (SeSA_A2038); 2-dehydro-3-deoxy-phosphogluconate aldolase: SeSA_A3974.

Reaction sequence 3 (genes listed for only part of it):
1. beta-D-Glucose 6-phosphate => D-Glucono-1,5-lactone 6-phosphate. Reaction R02736 (zwf), as in step 1 of reaction sequence 1. Alternatively: Reaction R10907 (zwf), as in step 1 of reaction sequence 1.
2. D-Glucono-1,5-lactone 6-phosphate => 6-Phospho-D-gluconate. Reaction R02035 (SeSA_A0935), as in step 2 of reaction sequence 1.
3. 6-Phospho-D-gluconate => D-Ribulose 5-phosphate. Reaction R01528 (gnd), as in step 3 of reaction sequence 1. Alternatively: Reaction R10221 (gnd), as in step 3 of reaction sequence 1.
4. D-Ribulose 5-phosphate <=> D-Xylulose 5-phosphate (R01529, EC 5.1.3.1). Catalysed by ribulose-phosphate 3-epimerase: SeSA_A4296, rpe (SeSA_A3680).
5. From the product of step 3: D-Ribulose 5-phosphate <=> D-Ribose 5-phosphate. Reaction R01056. No gene is listed for this step.
6. D-Ribose 5-phosphate + D-Xylulose 5-phosphate <=> Sedoheptulose 7-phosphate + D-Glyceraldehyde 3-phosphate. Sedoheptulose 7-phosphate + D-Glyceraldehyde 3-phosphate <=> D-Ribose 5-phosphate + D-Xylulose 5-phosphate (R01641, EC 2.2.1.1). Catalysed by transketolase: tkt (SeSA_A2707), tktA (SeSA_A3256), SeSA_A2569, SeSA_A2570.
7. Sedoheptulose 7-phosphate + D-Glyceraldehyde 3-phosphate <=> D-Erythrose 4-phosphate + D-Fructose 6-phosphate (R08575, EC 2.2.1.2). Catalysed by transaldolase: tal (SeSA_A2706), tal2 (SeSA_A0007).
8. D-Erythrose 4-phosphate + D-Xylulose 5-phosphate <=> D-Fructose 6-phosphate + D-Glyceraldehyde 3-phosphate. D-Fructose 6-phosphate + D-Glyceraldehyde 3-phosphate <=> D-Erythrose 4-phosphate + D-Xylulose 5-phosphate (R01067, EC 2.2.1.1). Catalysed by transketolase: tkt, tktA, SeSA_A2569, SeSA_A2570.
9. D-Fructose 6-phosphate <=> alpha-D-Glucose 6-phosphate. alpha-D-Glucose 6-phosphate <=> D-Fructose 6-phosphate (R13199, EC 5.3.1.9). Catalysed by glucose-6-phosphate isomerase: pgi (SeSA_A4412).
10. alpha-D-Glucose 6-phosphate <=> beta-D-Glucose 6-phosphate (R02739, EC 5.3.1.9). Catalysed by glucose-6-phosphate isomerase: pgi.

Reaction sequence 4 (genes listed for only part of it):
1. D-Ribulose 5-phosphate + Formaldehyde <=> D-arabino-Hex-3-ulose 6-phosphate. Reaction R05338. No gene is listed for this step.
2. D-arabino-Hex-3-ulose 6-phosphate <=> D-Fructose 6-phosphate. Reaction R05339. No gene is listed for this step.
3. D-Fructose 6-phosphate => D-Fructose 1,6-bisphosphate. ATP + D-Fructose 6-phosphate <=> ADP + D-Fructose 1,6-bisphosphate (R00756, EC 2.7.1.11). Catalysed by 6-phosphofructokinase 1: pfkA (SeSA_A4279); 6-phosphofructokinase 2: pfkB (SeSA_A1423).
4. D-Fructose 1,6-bisphosphate <=> D-Glyceraldehyde 3-phosphate. D-Fructose 1,6-bisphosphate <=> Glycerone phosphate + D-Glyceraldehyde 3-phosphate (R01068, EC 4.1.2.13). Catalysed by fructose-bisphosphate aldolase, class II: fbaA (SeSA_A3241).

Further reactions:
- D-Ribose 5-phosphate <=> 5-Phospho-alpha-D-ribose 1-diphosphate. ATP + D-Ribose 5-phosphate <=> AMP + 5-Phospho-alpha-D-ribose 1-diphosphate (R01049, EC 2.7.6.1). Catalysed by ribose-phosphate pyrophosphokinase: prs (SeSA_A1919).
- D-Fructose 1,6-bisphosphate => D-Fructose 6-phosphate. D-Fructose 1,6-bisphosphate + H2O <=> D-Fructose 6-phosphate + Orthophosphate (R00762, EC 3.1.3.11). Catalysed by fructose-1,6-bisphosphatase II: glpX1 (SeSA_A4301), glpX (SeSA_A3251); fructose-1,6-bisphosphatase I: fbp (SeSA_A4684).
- alpha-D-Glucose 6-phosphate <=> beta-D-Fructose 6-phosphate (R02740, EC 5.3.1.9). Catalysed by glucose-6-phosphate isomerase: pgi.
- D-Gluconic acid => 6-Phospho-D-gluconate. ATP + D-Gluconic acid <=> ADP + 6-Phospho-D-gluconate (R01737, EC 2.7.1.12). Catalysed by gluconokinase: aroK (SeSA_A4740), aroK (SeSA_A3731).
- D-Gluconic acid <=> 2-Keto-D-gluconic acid. D-Gluconic acid + NADP+ <=> 2-Keto-D-gluconic acid + NADPH + H+ (R01739, EC 1.1.1.215). Catalysed by glyoxylate/hydroxypyruvate/2-ketogluconate reductase: SeSA_A3841.
- D-Ribose <=> D-Ribose 5-phosphate. ATP + D-Ribose <=> ADP + D-Ribose 5-phosphate (R01051, EC 2.7.1.15). Catalysed by ribokinase: rbsK (SeSA_A4097), rbsK (SeSA_A4003).
- alpha-D-Ribose 1-phosphate <=> D-Ribose 5-phosphate (R01057, EC 5.4.2.2, 5.4.2.7). Catalysed by phosphoglucomutase: pgm (SeSA_A0855); phosphopentomutase: deoB (SeSA_A4823).
- 2-Deoxy-D-ribose 1-phosphate <=> 2-Deoxy-D-ribose 5-phosphate (R02749, EC 5.4.2.7). Catalysed by phosphopentomutase: deoB.
- 2-Deoxy-D-ribose 5-phosphate <=> D-Glyceraldehyde 3-phosphate. 2-Deoxy-D-ribose 5-phosphate <=> D-Glyceraldehyde 3-phosphate + Acetaldehyde (R01066, EC 4.1.2.4). Catalysed by deoxyribose-phosphate aldolase: deoC (SeSA_A4821).
- Deoxyribose <=> 2-Deoxy-D-ribose 5-phosphate. 2-Deoxy-D-ribose 5-phosphate + ADP <=> Deoxyribose + ATP (R02750, EC 2.7.1.15, 2.7.1.229). Catalysed by ribokinase: rbsK.
- D-Glucose => D-Glucono-1,5-lactone. D-Glucose + Ubiquinone <=> D-Glucono-1,5-lactone + Ubiquinol (R06620, EC 1.1.5.2). Catalysed by quinoprotein glucose dehydrogenase: gcd (SeSA_A0188).
- 2-Amino-2-deoxy-D-gluconate => D-Glucosaminate-6-phosphate. 2-Amino-2-deoxy-D-gluconate + Protein N(pi)-phospho-L-histidine <=> D-Glucosaminate-6-phosphate + Protein histidine (R10407, EC 2.7.1.203). Catalysed by D-glucosaminate PTS system EIIA component: SeSA_A3979; D-glucosaminate PTS system EIIB component: SeSA_A3978; D-glucosaminate PTS system EIIC component: SeSA_A3977; D-glucosaminate PTS system EIID component: SeSA_A3976.
- D-Glucosaminate-6-phosphate => 2-Dehydro-3-deoxy-6-phospho-D-gluconate. D-Glucosaminate-6-phosphate <=> 2-Dehydro-3-deoxy-6-phospho-D-gluconate + Ammonia (R10408, EC 4.3.1.29). Catalysed by D-glucosaminate-6-phosphate ammonia-lyase: SeSA_A3975.

This pathway is Pentose phosphate pathway - Salmonella enterica subsp. enterica serovar Schwarzengrund.
KEGG pathway sew00030
Class: Metabolism > Carbohydrate metabolism

The pentose phosphate pathway is a process of glucose turnover that produces NADPH as reducing equivalents and pentoses as essential parts of nucleotides. There are two different phases in the pathway. One is irreversible oxidative phase in which glucose-6P is converted to ribulose-5P by oxidative decarboxylation, and NADPH is generated. The other is reversible non-oxidative phase in which phosphorylated sugars are interconverted to generate xylulose-5P, ribulose-5P, and ribose-5P. Phosphoribosyl pyrophosphate (PRPP) formed from ribose-5P is an activated compound used in the biosynthesis of histidine and purine/pyrimidine nucleotides. This pathway map also shows the Entner-Doudoroff pathway where 6-P-gluconate is dehydrated and then cleaved into pyruvate and glyceraldehyde-3P.

Modules complete in this genome:
- PRPP biosynthesis, ribose-5P => PRPP (M00005)
- Pentose phosphate pathway, oxidative phase, glucose-6P => ribulose-5P (M00006)
- Entner-Doudoroff pathway, glucose-6P => glyceraldehyde-3P + pyruvate (M00008)
